One subsystem of 199.248 (emmamglass/ProbioticsAndWomensHealth), a genome-scale metabolic model of Campylobacter concisus: 8 reactions and 9 genes.
The model file names no subsystems; reactions are grouped by the subsystem or pathway that their identifiers have in BiGG, VMH, KEGG or MetaCyc, so a group may be only a fragment of its pathway.
The model names genes by KEGG entries, such as ccoc:CCON33237_0485. These are probably homologs, not this organism's own genes.

1. 5-Amino-6-(5-Phosphoribitylamino)Uracil:Nadp+ 1'-Oxidoreductase, EC 1.1.1.193
   NADP + 5-Amino-6--5-phosphoribitylaminouracil <-> NADPH + H+ + 5-Amino-6--5-phosphoribosylaminouracil  (cytosol)
   Genes: ccoc:CCON33237_0485

2. 3,4-Dihydroxy-2-butanone 4-phosphate synthase, EC 4.1.99.12
   D-Ribulose5-phosphate -> 3-4-dihydroxy-2-butanone4-phosphate + Formate + H+  (cytosol)
   Genes: ccoc:CCON33237_1338

3. 5-amino-6-(D-ribitylamino)uracil butanedionetransferase, EC 2.5.1.78
   4--1-D-Ribitylamino-5-aminouracil + 3-4-dihydroxy-2-butanone4-phosphate -> 6-7-Dimethyl-8--1-D-ribityllumazine + 2 H2O + Phosphate + H+  (cytosol)
   Genes: ccoc:CCON33237_0377

4. 6,7-Dimethyl-8-(1-D-ribityl)lumazine:6,7-dimethyl-8-(1-D-ribityl), EC 2.5.1.9
   H+ + 2 6-7-Dimethyl-8--1-D-ribityllumazine -> Riboflavin + 4--1-D-Ribitylamino-5-aminouracil  (cytosol)
   Genes: ccoc:CCON33237_1565

5. ATP:riboflavin 5'-phosphotransferase, EC 2.7.1.26
   ATP + Riboflavin <-> ADP + FMN  (cytosol)
   Genes: ccoc:CCON33237_1307 or sbr:SY1_23010

6. ATP:FMN adenylyltransferase, EC 2.7.7.2
   ATP + FMN -> PPi + FAD  (cytosol)
   Genes: ccoc:CCON33237_1307 or sbr:SY1_23010

7. GTP 7,8-8,9-dihydrolase (diphosphate-forming), EC 3.5.4.25
   3 H2O + GTP -> PPi + Formate + 3 H+ + 2,5-Diamino-6-(5'-phosphoribosylamino)-4-pyrimidineone  (cytosol)
   Genes: ccoc:CCON33237_1338 or arn:CGK93_10245 or ccoc:CCON33237_0661 or vro:BSZ04_04055

8. 2,5-Diamino-6-hydroxy-4-(5-phosphoribosylamino)-pyrimidine 2-aminohydrolase, EC 3.5.4.26
   2,5-Diamino-6-(5'-phosphoribosylamino)-4-pyrimidineone + H2O + H+ -> 5-Amino-6--5-phosphoribosylaminouracil + NH3  (cytosol)
   Genes: ccoc:CCON33237_0485

Genes: ccoc:CCON33237_0485, ccoc:CCON33237_1338, arn:CGK93_10245, ccoc:CCON33237_0661, vro:BSZ04_04055, ccoc:CCON33237_0377, ccoc:CCON33237_1565, ccoc:CCON33237_1307, sbr:SY1_23010

Subsystem: Riboflavin metabolism